Pathway: Biosynthesis of amino acids - Carnobacterium divergens
KEGG pathway cdj01230
Organism: Carnobacterium divergens (Prokaryotes > Bacteria > Bacilli > Carnobacterium)
Projected from a reference pathway through KEGG orthologs, so not all of it need apply to this organism.
Class: Pathway map

Valine/isoleucine biosynthesis, pyruvate => valine / 2-oxobutanoate => isoleucine (module M00019, complete in this genome):
1) Pyruvate => (S)-2-Acetolactate. (S)-2-Acetolactate + CO2 <=> 2 Pyruvate (R00226, EC 2.2.1.6). Catalysed by acetolactate synthase I/II/III large subunit: BFC22_00780, BFC22_09015; acetolactate synthase I/III small subunit: BFC22_00775.
2) (S)-2-Acetolactate <=> 3-Hydroxy-3-methyl-2-oxobutanoic acid (R05071, EC 1.1.1.86). Catalysed by ketol-acid reductoisomerase: BFC22_00770.
3) 3-Hydroxy-3-methyl-2-oxobutanoic acid => (R)-2,3-Dihydroxy-3-methylbutanoate. (R)-2,3-Dihydroxy-3-methylbutanoate + NADP+ <=> 3-Hydroxy-3-methyl-2-oxobutanoic acid + NADPH + H+ (R04440, EC 1.1.1.86). Catalysed by ketol-acid reductoisomerase: BFC22_00770.
- Alternative to steps 2-3: (S)-2-Acetolactate => (R)-2,3-Dihydroxy-3-methylbutanoate. (R)-2,3-Dihydroxy-3-methylbutanoate + NADP+ <=> (S)-2-Acetolactate + NADPH + H+ (R04439, EC 1.1.1.86). Catalysed by ketol-acid reductoisomerase: BFC22_00770.
4) (R)-2,3-Dihydroxy-3-methylbutanoate => 3-Methyl-2-oxobutanoic acid. (R)-2,3-Dihydroxy-3-methylbutanoate <=> 3-Methyl-2-oxobutanoic acid + H2O (R04441, EC 4.2.1.9). Catalysed by dihydroxy-acid dehydratase: BFC22_00785.
5) 3-Methyl-2-oxobutanoic acid <=> L-Valine. L-Valine + 2-Oxoglutarate <=> 3-Methyl-2-oxobutanoic acid + L-Glutamate (R01214, EC 2.6.1.42). Catalysed by branched-chain amino acid aminotransferase: BFC22_02275.
6) New starting compound: 2-Oxobutanoate => (S)-2-Aceto-2-hydroxybutanoate. Pyruvate + 2-Oxobutanoate <=> (S)-2-Aceto-2-hydroxybutanoate + CO2 (R08648, EC 2.2.1.6). Catalysed by acetolactate synthase I/II/III large subunit: BFC22_00780, BFC22_09015; acetolactate synthase I/III small subunit: BFC22_00775.
7) (S)-2-Aceto-2-hydroxybutanoate <=> (R)-3-Hydroxy-3-methyl-2-oxopentanoate (R05069, EC 1.1.1.86). Catalysed by ketol-acid reductoisomerase: BFC22_00770.
8) (R)-3-Hydroxy-3-methyl-2-oxopentanoate => (R)-2,3-Dihydroxy-3-methylpentanoate. (R)-2,3-Dihydroxy-3-methylpentanoate + NADP+ <=> (R)-3-Hydroxy-3-methyl-2-oxopentanoate + NADPH + H+ (R05068, EC 1.1.1.86). Catalysed by ketol-acid reductoisomerase: BFC22_00770.
9) (R)-2,3-Dihydroxy-3-methylpentanoate => (S)-3-Methyl-2-oxopentanoic acid. (R)-2,3-Dihydroxy-3-methylpentanoate <=> (S)-3-Methyl-2-oxopentanoic acid + H2O (R05070, EC 4.2.1.9). Catalysed by dihydroxy-acid dehydratase: BFC22_00785.
10) (S)-3-Methyl-2-oxopentanoic acid <=> L-Isoleucine. L-Isoleucine + 2-Oxoglutarate <=> (S)-3-Methyl-2-oxopentanoic acid + L-Glutamate (R02199, EC 2.6.1.42). Catalysed by branched-chain amino acid aminotransferase: BFC22_02275.

Lysine biosynthesis, acetyl-DAP pathway, aspartate => lysine (module M00525, complete in this genome):
1) L-Aspartate => 4-Phospho-L-aspartate. ATP + L-Aspartate <=> ADP + 4-Phospho-L-aspartate (R00480, EC 2.7.2.4). Catalysed by aspartate kinase: BFC22_06115, BFC22_10865.
2) 4-Phospho-L-aspartate => L-Aspartate 4-semialdehyde. L-Aspartate 4-semialdehyde + Orthophosphate + NADP+ <=> 4-Phospho-L-aspartate + NADPH + H+ (R02291, EC 1.2.1.11). Catalysed by aspartate-semialdehyde dehydrogenase: BFC22_08310.
3) L-Aspartate 4-semialdehyde => (2S,4S)-4-Hydroxy-2,3,4,5-tetrahydrodipicolinate. L-Aspartate 4-semialdehyde + Pyruvate <=> (2S,4S)-4-Hydroxy-2,3,4,5-tetrahydrodipicolinate + H2O (R10147, EC 4.3.3.7). Catalysed by 4-hydroxy-tetrahydrodipicolinate synthase: BFC22_08305.
4) (2S,4S)-4-Hydroxy-2,3,4,5-tetrahydrodipicolinate => 2,3,4,5-Tetrahydrodipicolinate. 2,3,4,5-Tetrahydrodipicolinate + NAD+ + H2O <=> (2S,4S)-4-Hydroxy-2,3,4,5-tetrahydrodipicolinate + NADH + H+ (R04198, EC 1.17.1.8). Catalysed by 4-hydroxy-tetrahydrodipicolinate reductase: BFC22_07755. Alternatively: 2,3,4,5-Tetrahydrodipicolinate + NADP+ + H2O <=> (2S,4S)-4-Hydroxy-2,3,4,5-tetrahydrodipicolinate + NADPH + H+ (R04199, EC 1.17.1.8). Catalysed by 4-hydroxy-tetrahydrodipicolinate reductase: BFC22_07755.
5) 2,3,4,5-Tetrahydrodipicolinate => N-Acetyl-L-2-amino-6-oxopimelate. 2,3,4,5-Tetrahydrodipicolinate + Acetyl-CoA + H2O <=> N-Acetyl-L-2-amino-6-oxopimelate + CoA (R04364, EC 2.3.1.89). Catalysed by tetrahydrodipicolinate N-acetyltransferase: BFC22_09835.
6) N-Acetyl-L-2-amino-6-oxopimelate => N6-Acetyl-LL-2,6-diaminoheptanedioate. N6-Acetyl-LL-2,6-diaminoheptanedioate + 2-Oxoglutarate <=> N-Acetyl-L-2-amino-6-oxopimelate + L-Glutamate (R04467, EC 2.6.1.-). Catalysed by aminotransferase: BFC22_06070.
7) N6-Acetyl-LL-2,6-diaminoheptanedioate => LL-2,6-Diaminoheptanedioate. N6-Acetyl-LL-2,6-diaminoheptanedioate + H2O <=> Acetate + LL-2,6-Diaminoheptanedioate (R02733, EC 3.5.1.47). Catalysed by N-acetyldiaminopimelate deacetylase: BFC22_09830.
8) LL-2,6-Diaminoheptanedioate <=> meso-2,6-Diaminoheptanedioate (R02735, EC 5.1.1.7). Catalysed by diaminopimelate epimerase: BFC22_09025.
9) meso-2,6-Diaminoheptanedioate => L-Lysine. meso-2,6-Diaminoheptanedioate <=> L-Lysine + CO2 (R00451, EC 4.1.1.20). Catalysed by diaminopimelate decarboxylase: BFC22_07855.

Glycolysis, core module involving three-carbon compounds (module M00002, complete in this genome):
1) Glycerone phosphate <=> D-Glyceraldehyde 3-phosphate. D-Glyceraldehyde 3-phosphate <=> Glycerone phosphate (R01015, EC 5.3.1.1). Catalysed by triosephosphate isomerase (TIM): BFC22_03850.
2) D-Glyceraldehyde 3-phosphate <=> 3-Phospho-D-glyceroyl phosphate. D-Glyceraldehyde 3-phosphate + Orthophosphate + NAD+ <=> 3-Phospho-D-glyceroyl phosphate + NADH + H+ (R01061, EC 1.2.1.12). Catalysed by glyceraldehyde 3-phosphate dehydrogenase (phosphorylating): BFC22_03840.
3) 3-Phospho-D-glyceroyl phosphate <=> 3-Phospho-D-glycerate. ATP + 3-Phospho-D-glycerate <=> ADP + 3-Phospho-D-glyceroyl phosphate (R01512, EC 2.7.2.3). Catalysed by phosphoglycerate kinase: BFC22_03845.
4) 3-Phospho-D-glycerate <=> 2-Phospho-D-glycerate. 2-Phospho-D-glycerate <=> 3-Phospho-D-glycerate (R01518, EC 5.4.2.11, 5.4.2.12). Catalysed by 2,3-bisphosphoglycerate-dependent phosphoglycerate mutase: gpmA (BFC22_11830); 2,3-bisphosphoglycerate-independent phosphoglycerate mutase: BFC22_03855.
5) 2-Phospho-D-glycerate <=> Phosphoenolpyruvate. 2-Phospho-D-glycerate <=> Phosphoenolpyruvate + H2O (R00658, EC 4.2.1.11). Catalysed by enolase 1/2/3: BFC22_03860.
6) Phosphoenolpyruvate => Pyruvate. ATP + Pyruvate <=> ADP + Phosphoenolpyruvate (R00200, EC 2.7.1.40). Catalysed by pyruvate kinase: BFC22_07880.

Threonine biosynthesis, aspartate => homoserine => threonine (module M00018, complete in this genome):
1) L-Aspartate => 4-Phospho-L-aspartate. Reaction R00480 (BFC22_06115, BFC22_10865), as in step 1 of module M00525.
2) 4-Phospho-L-aspartate => L-Aspartate 4-semialdehyde. Reaction R02291 (BFC22_08310), as in step 2 of module M00525.
3) L-Aspartate 4-semialdehyde => L-Homoserine. L-Homoserine + NAD+ <=> L-Aspartate 4-semialdehyde + NADH + H+ (R01773, EC 1.1.1.3). Catalysed by homoserine dehydrogenase: BFC22_06080. Alternatively: L-Homoserine + NADP+ <=> L-Aspartate 4-semialdehyde + NADPH + H+ (R01775, EC 1.1.1.3). Catalysed by homoserine dehydrogenase: BFC22_06080.
4) L-Homoserine => O-Phospho-L-homoserine. ATP + L-Homoserine <=> ADP + O-Phospho-L-homoserine (R01771, EC 2.7.1.39). Catalysed by homoserine kinase: BFC22_06090.
5) O-Phospho-L-homoserine => L-Threonine. O-Phospho-L-homoserine + H2O <=> L-Threonine + Orthophosphate (R01466, EC 4.2.3.1). Catalysed by threonine synthase: BFC22_06085.

Pentose phosphate pathway, non-oxidative phase, fructose-6P => ribose-5P (module M00007, complete in this genome):
1) D-Fructose 6-phosphate + D-Glyceraldehyde 3-phosphate <=> D-Erythrose 4-phosphate + D-Xylulose 5-phosphate (R01067, EC 2.2.1.1). Catalysed by transketolase: BFC22_06570.
2) D-Erythrose 4-phosphate + D-Fructose 6-phosphate <=> Sedoheptulose 7-phosphate + D-Glyceraldehyde 3-phosphate. Sedoheptulose 7-phosphate + D-Glyceraldehyde 3-phosphate <=> D-Erythrose 4-phosphate + D-Fructose 6-phosphate (R08575, EC 2.2.1.2). Catalysed by transaldolase: BFC22_12185.
3) Sedoheptulose 7-phosphate + D-Glyceraldehyde 3-phosphate <=> D-Ribose 5-phosphate + D-Xylulose 5-phosphate (R01641, EC 2.2.1.1). Catalysed by transketolase: BFC22_06570.
4) D-Xylulose 5-phosphate <=> D-Ribulose 5-phosphate. D-Ribulose 5-phosphate <=> D-Xylulose 5-phosphate (R01529, EC 5.1.3.1). Catalysed by ribulose-phosphate 3-epimerase: BFC22_08095.
5) D-Ribulose 5-phosphate <=> D-Ribose 5-phosphate. D-Ribose 5-phosphate <=> D-Ribulose 5-phosphate (R01056, EC 5.3.1.6). Catalysed by ribose 5-phosphate isomerase A: BFC22_11845.

Proline biosynthesis, glutamate => proline (module M00015, complete in this genome):
1) L-Glutamate => L-Glutamyl 5-phosphate. ATP + L-Glutamate <=> ADP + L-Glutamyl 5-phosphate (R00239, EC 2.7.2.11). Catalysed by glutamate 5-kinase: BFC22_02940.
2) L-Glutamyl 5-phosphate => L-Glutamate 5-semialdehyde. L-Glutamate 5-semialdehyde + Orthophosphate + NADP+ <=> L-Glutamyl 5-phosphate + NADPH + H+ (R03313, EC 1.2.1.41). Catalysed by glutamate-5-semialdehyde dehydrogenase: BFC22_02935.
3) L-Glutamate 5-semialdehyde => (S)-1-Pyrroline-5-carboxylate. L-Glutamate 5-semialdehyde <=> (S)-1-Pyrroline-5-carboxylate + H2O (R03314). Non-enzymatic.
4) (S)-1-Pyrroline-5-carboxylate => L-Proline. L-Proline + NADP+ <=> (S)-1-Pyrroline-5-carboxylate + NADPH + H+ (R01251, EC 1.5.1.2). Catalysed by pyrroline-5-carboxylate reductase: BFC22_08350.

Cysteine biosynthesis, serine => cysteine (module M00021, complete in this genome):
1) L-Serine => O-Acetyl-L-serine. L-Serine + Acetyl-CoA <=> O-Acetyl-L-serine + CoA (R00586, EC 2.3.1.30). Catalysed by serine O-acetyltransferase: BFC22_02085.
2) O-Acetyl-L-serine + Hydrogen sulfide => L-Cysteine. O-Acetyl-L-serine + Hydrogen sulfide <=> L-Cysteine + Acetate (R00897, EC 2.5.1.47). Catalysed by cysteine synthase: BFC22_12520.

Shikimate pathway, phosphoenolpyruvate + erythrose-4P => chorismate (module M00022, partly present):
1) Phosphoenolpyruvate + D-Erythrose 4-phosphate => 2-Dehydro-3-deoxy-D-arabino-heptonate 7-phosphate. Phosphoenolpyruvate + D-Erythrose 4-phosphate + H2O <=> 2-Dehydro-3-deoxy-D-arabino-heptonate 7-phosphate + Orthophosphate (R01826, EC 2.5.1.54). Catalysed by 3-deoxy-7-phosphoheptulonate synthase: BFC22_00730.
2) 2-Dehydro-3-deoxy-D-arabino-heptonate 7-phosphate => 3-Dehydroquinate. 2-Dehydro-3-deoxy-D-arabino-heptonate 7-phosphate <=> 3-Dehydroquinate + Orthophosphate (R03083, EC 4.2.3.4). Catalysed by 3-dehydroquinate synthase: BFC22_00725.
3) 3-Dehydroquinate => 3-Dehydroshikimate. 3-Dehydroquinate <=> 3-Dehydroshikimate + H2O (R03084, EC 4.2.1.10). Catalysed by 3-dehydroquinate dehydratase I: BFC22_03045.
4) 3-Dehydroshikimate => Shikimate. Reaction R02413. No gene is listed for this step.
5) Shikimate => Shikimate 3-phosphate. ATP + Shikimate <=> ADP + Shikimate 3-phosphate (R02412, EC 2.7.1.71). Catalysed by shikimate kinase: BFC22_00705.
6) Shikimate 3-phosphate => 5-O-(1-Carboxyvinyl)-3-phosphoshikimate. Phosphoenolpyruvate + Shikimate 3-phosphate <=> Orthophosphate + 5-O-(1-Carboxyvinyl)-3-phosphoshikimate (R03460, EC 2.5.1.19). Catalysed by 3-phosphoshikimate 1-carboxyvinyltransferase: BFC22_00710.
7) 5-O-(1-Carboxyvinyl)-3-phosphoshikimate => Chorismate. 5-O-(1-Carboxyvinyl)-3-phosphoshikimate <=> Chorismate + Orthophosphate (R01714, EC 4.2.3.5). Catalysed by chorismate synthase: BFC22_00720.

Cysteine biosynthesis, methionine => cysteine (module M00609, partly present):
1) L-Methionine => S-Adenosyl-L-methionine. Orthophosphate + Diphosphate + S-Adenosyl-L-methionine <=> ATP + L-Methionine + H2O (R00177, EC 2.5.1.6). Catalysed by S-adenosylmethionine synthetase: BFC22_10295.
2) S-Adenosyl-L-methionine <=> S-Adenosyl-L-homocysteine (R10404, EC 2.1.1.-). Catalysed by putative AdoMet-dependent methyltransferase: BFC22_01370.
3) S-Adenosyl-L-homocysteine => S-Ribosyl-L-homocysteine. S-Adenosyl-L-homocysteine + H2O <=> S-Ribosyl-L-homocysteine + Adenine (R00194, EC 3.2.2.9). Catalysed by adenosylhomocysteine nucleosidase: BFC22_08975.
4) S-Ribosyl-L-homocysteine => L-Homocysteine. S-Ribosyl-L-homocysteine <=> (S)-4,5-Dihydroxypentane-2,3-dione + L-Homocysteine (R01291, EC 4.4.1.21). Catalysed by S-ribosylhomocysteine lyase: BFC22_01365.
5) L-Homocysteine => L-Cystathionine. Reaction R10305. No gene is listed for this step.
6) L-Cystathionine => L-Cysteine. Reaction R01001. No gene is listed for this step.

Isoleucine biosynthesis, pyruvate => 2-oxobutanoate (module M00535, partly present):
1) Pyruvate => (R)-2-Methylmalate. Reaction R07399. No gene is listed for this step.
2) (R)-2-Methylmalate => 2-Methylmaleate. (R)-2-Methylmalate <=> 2-Methylmaleate + H2O (R03896, EC 4.2.1.35). Catalysed by 3-isopropylmalate/(R)-2-methylmalate dehydratase large subunit: BFC22_00755; 3-isopropylmalate/(R)-2-methylmalate dehydratase small subunit: BFC22_00750.
3) 2-Methylmaleate => D-erythro-3-Methylmalate. 2-Methylmaleate + H2O <=> D-erythro-3-Methylmalate (R03898, EC 4.2.1.35). Catalysed by 3-isopropylmalate/(R)-2-methylmalate dehydratase large subunit: BFC22_00755; 3-isopropylmalate/(R)-2-methylmalate dehydratase small subunit: BFC22_00750.
4) D-erythro-3-Methylmalate => 2-Oxobutanoate. 2-Oxobutanoate + CO2 + NADH + H+ <=> D-erythro-3-Methylmalate + NAD+ (R00994, EC 1.1.1.85). Catalysed by 3-isopropylmalate dehydrogenase: BFC22_00760.

Serine biosynthesis, glycerate-3P => serine (module M00020, partly present):
1) 3-Phospho-D-glycerate <=> 3-Phosphonooxypyruvate. 3-Phospho-D-glycerate + NAD+ <=> 3-Phosphonooxypyruvate + NADH + H+ (R01513, EC 1.1.1.95). Catalysed by D-3-phosphoglycerate dehydrogenase / 2-oxoglutarate reductase: BFC22_03885.
2) 3-Phosphonooxypyruvate <=> O-Phospho-L-serine. O-Phospho-L-serine + 2-Oxoglutarate <=> 3-Phosphonooxypyruvate + L-Glutamate (R04173, EC 2.6.1.52). Catalysed by phosphoserine aminotransferase: BFC22_03880.
3) O-Phospho-L-serine => L-Serine. Reaction R00582. No gene is listed for this step.

Phenylalanine biosynthesis, chorismate => phenylpyruvate => phenylalanine (module M00024, partly present):
1) Chorismate <=> Prephenate (R01715, EC 5.4.99.5). Catalysed by chorismate mutase: BFC22_00670.
2) Prephenate => Phenylpyruvate. Prephenate <=> Phenylpyruvate + H2O + CO2 (R01373, EC 4.2.1.51). Catalysed by prephenate dehydratase: BFC22_00700.
3) Phenylpyruvate => L-Phenylalanine. Reaction R00694. No gene is listed for this step.

Formaldehyde assimilation, ribulose monophosphate pathway (module M00345, partly present):
1) D-Ribulose 5-phosphate + Formaldehyde <=> D-arabino-Hex-3-ulose 6-phosphate. Reaction R05338. No gene is listed for this step.
2) D-arabino-Hex-3-ulose 6-phosphate <=> D-Fructose 6-phosphate. Reaction R05339. No gene is listed for this step.
3) D-Fructose 6-phosphate <=> D-Fructose 1,6-bisphosphate. ATP + D-Fructose 6-phosphate <=> ADP + D-Fructose 1,6-bisphosphate (R00756, EC 2.7.1.11). Catalysed by 6-phosphofructokinase 1: BFC22_07885.
4) D-Fructose 1,6-bisphosphate <=> D-Glyceraldehyde 3-phosphate. D-Fructose 1,6-bisphosphate <=> Glycerone phosphate + D-Glyceraldehyde 3-phosphate (R01068, EC 4.1.2.13). Catalysed by fructose-bisphosphate aldolase, class II: BFC22_01950.

Further reactions:
- N-Succinyl-LL-2,6-diaminoheptanedioate => LL-2,6-Diaminoheptanedioate. N-Succinyl-LL-2,6-diaminoheptanedioate + H2O <=> Succinate + LL-2,6-Diaminoheptanedioate (R02734, EC 3.5.1.18). Catalysed by succinyl-diaminopimelate desuccinylase: BFC22_03460, BFC22_08255, BFC22_12620.
- L-Cystathionine => L-Homocysteine. L-Cystathionine + H2O <=> L-Homocysteine + Ammonia + Pyruvate (R01286, EC 4.4.1.13). Catalysed by cysteine-S-conjugate beta-lyase: BFC22_01375; cysteine-S-conjugate beta-lyase: BFC22_10485.
- L-Threonine => 2-Oxobutanoate. L-Threonine <=> 2-Oxobutanoate + Ammonia (R00996, EC 4.3.1.19). Catalysed by threonine dehydratase: BFC22_00745.
- Carbamoyl phosphate + L-Ornithine => L-Citrulline. Carbamoyl phosphate + L-Ornithine <=> Orthophosphate + L-Citrulline (R01398, EC 2.1.3.3). Catalysed by ornithine carbamoyltransferase: BFC22_05425.
- Prephenate => 3-(4-Hydroxyphenyl)pyruvate. Prephenate + NAD+ <=> 3-(4-Hydroxyphenyl)pyruvate + CO2 + NADH + H+ (R01728, EC 1.3.1.12). Catalysed by prephenate dehydrogenase: BFC22_00715.
- L-Arogenate => L-Phenylalanine. L-Arogenate <=> L-Phenylalanine + H2O + CO2 (R00691, EC 4.2.1.51). Catalysed by prephenate dehydratase: BFC22_00700.
- D-Ribose 5-phosphate => 5-Phospho-alpha-D-ribose 1-diphosphate. ATP + D-Ribose 5-phosphate <=> AMP + 5-Phospho-alpha-D-ribose 1-diphosphate (R01049, EC 2.7.6.1). Catalysed by ribose-phosphate pyrophosphokinase: BFC22_01910, BFC22_12635.
- Pyruvate => Oxaloacetate. ATP + Pyruvate + HCO3- <=> ADP + Orthophosphate + Oxaloacetate (R00344, EC 6.4.1.1). Catalysed by pyruvate carboxylase: BFC22_08415.
- 3-Methyl-2-oxobutanoic acid => alpha-Isopropylmalate. alpha-Isopropylmalate + CoA <=> Acetyl-CoA + 3-Methyl-2-oxobutanoic acid + H2O (R01213, EC 2.3.3.13). Catalysed by 2-isopropylmalate synthase: BFC22_00765.
- alpha-Isopropylmalate => (2R,3S)-3-Isopropylmalate. (2R,3S)-3-Isopropylmalate <=> alpha-Isopropylmalate (R10170, EC 4.2.1.33). Catalysed by 3-isopropylmalate/(R)-2-methylmalate dehydratase large subunit: BFC22_00755; 3-isopropylmalate/(R)-2-methylmalate dehydratase small subunit: BFC22_00750.
- (2R,3S)-3-Isopropylmalate => 4-Methyl-2-oxopentanoate. (2R,3S)-3-Isopropylmalate + NAD+ <=> 4-Methyl-2-oxopentanoate + CO2 + NADH + H+ (R10052, EC 1.1.1.85). Catalysed by 3-isopropylmalate dehydrogenase: BFC22_00760.
- L-Aspartate => L-Asparagine. ATP + L-Aspartate + Ammonia <=> AMP + Diphosphate + L-Asparagine (R00483, EC 6.3.1.1). Catalysed by aspartate--ammonia ligase: BFC22_11530.
- L-Aspartate => L-Asparagine. ATP + L-Aspartate + L-Glutamine + H2O <=> AMP + Diphosphate + L-Asparagine + L-Glutamate (R00578, EC 6.3.5.4). Catalysed by asparagine synthase (glutamine-hydrolysing): BFC22_06110.
- L-Glutamate => L-Glutamine. ATP + L-Glutamate + Ammonia <=> ADP + Orthophosphate + L-Glutamine (R00253, EC 6.3.1.2). Catalysed by glutamine synthetase: BFC22_06160.
- Glycine <=> L-Serine. 5,10-Methylenetetrahydrofolate + Glycine + H2O <=> Tetrahydrofolate + L-Serine (R00945, EC 2.1.2.1). Catalysed by glycine hydroxymethyltransferase: glyA (BFC22_04345), BFC22_04695.
- L-Serine => Pyruvate. L-Serine <=> Pyruvate + Ammonia (R00220, EC 4.3.1.17, 4.3.1.19). Catalysed by L-serine dehydratase: BFC22_08065, BFC22_08070; threonine dehydratase: BFC22_00745.
- (S)-1-Pyrroline-5-carboxylate => L-Proline. L-Proline + NAD+ <=> (S)-1-Pyrroline-5-carboxylate + NADH + H+ (R01248, EC 1.5.1.2). Catalysed by pyrroline-5-carboxylate reductase: BFC22_08350.
- O-Phospho-L-serine => L-Cysteine. O-Phospho-L-serine + Hydrogen sulfide <=> L-Cysteine + Orthophosphate (R07274, EC 2.5.1.47). Catalysed by cysteine synthase: BFC22_12520.
- L-Leucine <=> 4-Methyl-2-oxopentanoate. L-Leucine + 2-Oxoglutarate <=> 4-Methyl-2-oxopentanoate + L-Glutamate (R01090, EC 2.6.1.42). Catalysed by branched-chain amino acid aminotransferase: BFC22_02275.

Modules complete in this genome:
- Valine/isoleucine biosynthesis, pyruvate => valine / 2-oxobutanoate => isoleucine (M00019)
- Cysteine biosynthesis, serine => cysteine (M00021)
- Glycolysis, core module involving three-carbon compounds (M00002)
- PRPP biosynthesis, ribose-5P => PRPP (M00005)
- Lysine biosynthesis, acetyl-DAP pathway, aspartate => lysine (M00525)
- Pentose phosphate pathway, non-oxidative phase, fructose-6P => ribose-5P (M00007)
- Proline biosynthesis, glutamate => proline (M00015)
- Threonine biosynthesis, aspartate => homoserine => threonine (M00018)
- Isoleucine biosynthesis, threonine => 2-oxobutanoate => isoleucine (M00570)
- Leucine biosynthesis, 2-oxoisovalerate => 2-oxoisocaproate (M00432)
